Penicillin and cephalosporin biosynthesis in Sulfolobus islandicus LAL14/1
Subsystem of Path2Models BMID000000142556, a genome-scale metabolic model of Sulfolobus islandicus LAL14/1. It holds 1 reaction and 1 gene.
The model assigns no subsystems; reactions are grouped by the KEGG pathway of their KEGG reaction, so a group may be only a fragment of its pathway. Arrows are two-way because the pipeline did not curate directions.

1. Penicillin amidohydrolase (MNXR56509_i), EC 3.5.1.11
   H2O + penicillin <-> 6-aminopenicillanic acid zwitterion + fatty acid anion  (intracellular)
   Genes: SIL_RS04625
   KEGG R02170